# Cardiolipin Biosynthesis CL(22:5(4Z,7Z,10Z,13Z,16Z)/18:4(6Z,9Z,12Z,15Z)/16:0/22:5(4Z,7Z,10Z,13Z,16Z)) (SMP0327071)

Organism: Mus musculus
Category: Metabolite Pathway / Metabolic

## Description
Cardiolipin (CL) is an important component of the inner mitochondrial membrane where it constitutes about 20% of the total lipid composition. It is essential for the optimal function of numerous enzymes that are involved in mitochondrial energy metabolism (Wikipedia). Cardiolipin biosynthesis occurs mainly in the mitochondria, but there also exists an alternative synthesis route for CDP-diacylglycerol that takes place in the endoplasmic reticulum. This second route may supplement this pathway. All membrane-localized enzymes are coloured dark green in the image. First, dihydroxyacetone phosphate (or glycerone phosphate) from glycolysis is used by the cytosolic enzyme glycerol-3-phosphate dehydrogenase [NAD(+)] to synthesize sn-glycerol 3-phosphate. Second, the mitochondrial outer membrane enzyme glycerol-3-phosphate acyltransferase esterifies an acyl-group to the sn-1 position of sn-glycerol 3-phosphate to form 1-acyl-sn-glycerol 3-phosphate (lysophosphatidic acid or LPA). Third, the enzyme 1-acyl-sn-glycerol-3-phosphate acyltransferase converts LPA into phosphatidic acid (PA or 1,2-diacyl-sn-glycerol 3-phosphate) by esterifying an acyl-group to the sn-2 position of the glycerol backbone. PA is then transferred to the inner mitochondrial membrane to continue cardiolipin synthesis. Fourth, magnesium-dependent phosphatidate cytidylyltransferase catalyzes the conversion of PA into CDP-diacylglycerol. Fifth, CDP-diacylglycerol--glycerol-3-phosphate 3-phosphatidyltransferase synthesizes phosphatidylglycerophosphate (PGP). Sixth, phosphatidylglycerophosphatase and protein-tyrosine phosphatase dephosphorylates PGP to form phosphatidylglycerol (PG). Last, cardiolipin synthase catalyzes the synthesis of cardiolipin by transferring a phosphatidyl group from a second CDP-diacylglycerol to PG. It requires a divalent metal cation cofactor.

## References
PMID 3027100, PMID 3755721, PMID 3015943, PMID 1721057, PMID 16682971, PMID 16141072